KBase model GCF_000010525.1: Reactions with no subsystem (part 1 of 2)
Organism: Azorhizobium caulinodans ORS 571
218 reactions and 195 genes.

1. FACOAL160(ISO) (rxn05250_c0), EC 6.2.1.3
   ATP + CoA + fa6 -> PPi + AMP + fa6coa  (cytosol)
   Genes: AZC_RS23505 and AZC_RS14865 and AZC_RS10680 and AZC_RS16990 and AZC_RS23250 and AZC_RS17330 and AZC_RS15340 and AZC_RS02940

2. isohexadecanoyl-1-acylglycerol-3-phosphate O-acyltransferase (rxn10219_c0), EC 2.3.1.51
   fa6coa + 1-isohexadecanoyl-sn-glycerol 3-phosphate -> CoA + H+ + 1,2-diisohexadecanoyl-sn-glycerol 3-phosphate  (cytosol)
   Genes: AZC_RS00040

3. isohexadecanoyl-phosphatidate cytidylyltransferase (rxn10225_c0), EC 2.7.7.41
   CTP + 1,2-diisohexadecanoyl-sn-glycerol 3-phosphate <-> PPi + H+ + CDP-1,2-diisohexadecanoylglycerol  (cytosol)
   Genes: AZC_RS08810

4. isohexadecanoyl-CDPdiacylglycerol-serine O-phosphatidyltransferase (rxn10231_c0), EC 2.7.8.8
   L-Serine + CDP-1,2-diisohexadecanoylglycerol -> CMP + 2 H+ + Diisohexadecanoylphosphatidylserine  (cytosol)
   Genes: AZC_RS07775

5. isohexadecanoyl-phosphatidylserine decarboxylase (rxn10237_c0), EC 4.1.1.65
   2 H+ + Diisohexadecanoylphosphatidylserine <-> CO2 + Diisohexadecanoylphosphatidylethanolamine  (cytosol)
   Genes: AZC_RS07770

6. isohexadecanoyl-CDPdiacylglycerol:sn-glycerol-3-phosphate 3-phosphatidyltransferase (rxn10264_c0), EC 2.7.8.5
   Glycerol-3-phosphate + CDP-1,2-diisohexadecanoylglycerol <-> CMP + Diisohexadecanoylphosphatidylglycerophosphate  (cytosol)
   Genes: AZC_RS20355

7. isohexadecanoyl-glycerol-3-phosphate O-acyltransferase (rxn10210_c0), EC 2.3.1.15
   Glycerol-3-phosphate + fa6coa -> CoA + 1-isohexadecanoyl-sn-glycerol 3-phosphate  (cytosol)
   Genes: AZC_RS11880 and AZC_RS14735

8. 14-methyl-pentadecanoyl-ACP:[acyl-carrier-protein] transferase (rxn05456_c0), EC 2.3.1.0
   CoA + 2 H+ + 14-methyl-pentadecanoyl-ACP <-> fa6coa + ACP  (cytosol)
   Genes: AZC_RS22115

9. [Acyl-carrier-protein] acetyltransferase (rxn05457_c0)
   CoA + Myristoyl-ACP <-> Myristoyl-CoA + ACP  (cytosol)
   Genes: AZC_RS22115

10. myristoyl-glycerol-3-phosphate O-acyltransferase (rxn10203_c0), EC 2.3.1.15
   Glycerol-3-phosphate + Myristoyl-CoA -> CoA + 1-tetradecanoyl-sn-glycerol 3-phosphate  (cytosol)
   Genes: AZC_RS11880 and AZC_RS14735

11. myristoyl-1-acylglycerol-3-phosphate O-acyltransferase (rxn10212_c0), EC 2.3.1.51
   H+ + Myristoyl-CoA + 1-tetradecanoyl-sn-glycerol 3-phosphate -> CoA + 1,2-ditetradecanoyl-sn-glycerol 3-phosphate  (cytosol)
   Genes: AZC_RS00040

12. stearyl-ACP:[acyl-carrier-protein] transferase (rxn05459_c0), EC 2.3.1.3
   CoA + H+ + Octodecanoyl-ACP <-> strcoa + ACP  (cytosol)
   Genes: AZC_RS22115

13. stearoyl-1-acylglycerol-3-phosphate O-acyltransferase (rxn10213_c0), EC 2.3.1.51
   H+ + strcoa + 1-octadecanoyl-sn-glycerol 3-phosphate -> CoA + 1,2-dioctadecanoyl-sn-glycerol 3-phosphate  (cytosol)
   Genes: AZC_RS00040

14. 13-methyl-tetra-decanoyl-ACP:[acyl-carrier-protein] transferase (rxn05453_c0), EC 2.3.1.0
   CoA + 2 H+ + 13-methyl-tetra-decanoyl-ACP <-> fa3coa + ACP  (cytosol)
   Genes: AZC_RS22115

15. isopentadecanoyl-glycerol-3-phosphate O-acyltransferase (rxn10208_c0), EC 2.3.1.15
   Glycerol-3-phosphate + fa3coa -> CoA + 1-isopentadecanoyl-sn-glycerol 3-phosphate  (cytosol)
   Genes: AZC_RS11880 and AZC_RS14735

16. isopentadecanoyl-1-acylglycerol-3-phosphate O-acyltransferase (rxn10217_c0), EC 2.3.1.51
   fa3coa + 1-isopentadecanoyl-sn-glycerol 3-phosphate -> CoA + H+ + 1,2-diisopentadecanoyl-sn-glycerol 3-phosphate  (cytosol)
   Genes: AZC_RS00040

17. isopentadecanoyl-phosphatidate cytidylyltransferase (rxn10223_c0), EC 2.7.7.41
   CTP + 1,2-diisopentadecanoyl-sn-glycerol 3-phosphate <-> PPi + H+ + CDP-1,2-diisopentadecanoylglycerol  (cytosol)
   Genes: AZC_RS08810

18. isopentadecanoyl-CDPdiacylglycerol:sn-glycerol-3-phosphate 3-phosphatidyltransferase (rxn10262_c0), EC 2.7.8.5
   Glycerol-3-phosphate + CDP-1,2-diisopentadecanoylglycerol <-> CMP + Diisopentadecanoylphosphatidylglycerophosphate  (cytosol)
   Genes: AZC_RS20355

19. isopentadecanoyl-CDPdiacylglycerol-serine O-phosphatidyltransferase (rxn10229_c0), EC 2.7.8.8
   L-Serine + CDP-1,2-diisopentadecanoylglycerol -> CMP + 2 H+ + Diisopentadecanoylphosphatidylserine  (cytosol)
   Genes: AZC_RS07775

20. isopentadecanoyl-phosphatidylserine decarboxylase (rxn10235_c0), EC 4.1.1.65
   2 H+ + Diisopentadecanoylphosphatidylserine <-> CO2 + Diisopentadecanoylphosphatidylethanolamine  (cytosol)
   Genes: AZC_RS07770

21. 2-methylbutanoyl-CoA:[acyl-carrier-protein] transferase (rxn05358_c0), EC 2.3.1.0
   2-Methylbutyryl-CoA + ACP <-> CoA + H+ + 2-methylbutyryl-ACP  (cytosol)
   Genes: AZC_RS22115

22. 4-methyl-3-oxo-hexanoyl-ACP:malonyl-[acyl-carrier-protein] C-acyltransferase (decarboxylating) (rxn05359_c0), EC 2.3.1.0
   Malonyl-acyl-carrierprotein- + 2-methylbutyryl-ACP -> CO2 + ACP + 4-methyl-3-oxo-hexanoyl-ACP  (cytosol)
   Genes: AZC_RS22130 and AZC_RS12450 and AZC_RS11875

23. 2-methylpropionyl-CoA:[acyl-carrier-protein] transferase (rxn05408_c0), EC 2.3.1.0
   Isobutyryl-CoA + ACP <-> CoA + H+ + isobutyryl-ACP  (cytosol)
   Genes: AZC_RS22115

24. 2-methylpropionyl-ACP:malonyl-[acyl-carrier-protein] C-acyltransferase (decarboxylating) (rxn05409_c0), EC 2.3.1.0
   Malonyl-acyl-carrierprotein- + isobutyryl-ACP -> CO2 + ACP + 4-methyl-3-oxo-pentanoyl-ACP  (cytosol)
   Genes: AZC_RS22130 and AZC_RS12450 and AZC_RS11875

25. 14-methyl-hexa-decanoyl-ACP:[acyl-carrier-protein] transferase (rxn05452_c0), EC 2.3.1.0
   CoA + 2 H+ + 14-methyl-hexa-decanoyl-ACP <-> fa12coa + ACP  (cytosol)
   Genes: AZC_RS22115

26. anteisoheptadecanoyl-1-acylglycerol-3-phosphate O-acyltransferase (rxn10215_c0), EC 2.3.1.51
   fa12coa + 1-anteisoheptadecanoyl-sn-glycerol 3-phosphate -> CoA + H+ + 1,2-dianteisoheptadecanoyl-sn-glycerol 3-phosphate  (cytosol)
   Genes: AZC_RS00040

27. anteisoheptadecanoyl-phosphatidate cytidylyltransferase (rxn10221_c0), EC 2.7.7.41
   CTP + 1,2-dianteisoheptadecanoyl-sn-glycerol 3-phosphate <-> PPi + H+ + CDP-1,2-dianteisoheptadecanoylglycerol  (cytosol)
   Genes: AZC_RS08810

28. anteisoheptadecanoyl-CDPdiacylglycerol-serine O-phosphatidyltransferase (rxn10227_c0), EC 2.7.8.8
   L-Serine + CDP-1,2-dianteisoheptadecanoylglycerol -> CMP + 2 H+ + Dianteisoheptadecanoylphosphatidylserine  (cytosol)
   Genes: AZC_RS07775

29. anteisoheptadecanoyl-phosphatidylserine decarboxylase (rxn10233_c0), EC 4.1.1.65
   2 H+ + Dianteisoheptadecanoylphosphatidylserine <-> CO2 + Dianteisoheptadecanoylphosphatidylethanolamine  (cytosol)
   Genes: AZC_RS07770

30. GramNegativeBiomass auto biomass (bio1_biomass)
   35.5403 H2O + 40.1102 ATP + 0.00309647 NAD + 0.00309647 NADP + 0.00309647 CoA + 0.00309647 FAD + 0.00309647 Pyridoxal phosphate + 0.00309647 S-Adenosyl-L-methionine + 0.219088 L-Glutamate + 0.00309647 Heme + 0.00309647 Mn2+ + 0.50987 Glycine + 0.00309647 Zn2+ + 0.427934 L-Alanine + 0.135407 GTP + 0.285438 L-Lysine + 0.200831 L-Aspartate + 0.00309647 GSH + 0.00309647 Sulfate + 0.246697 L-Arginine + 0.0841036 CTP + 0.219088 L-Glutamine + 0.179456 L-Serine + 0.00309647 TPP + 0.00309647 Cu2+ + 0.127801 L-Methionine + 0.0908319 UTP + 0.00309647 Ca2+ + 0.0472019 L-Tryptophan + 0.154519 L-Phenylalanine + 0.120677 L-Tyrosine + 0.0761465 L-Cysteine + 0.00309647 Tetrahydrofolate + 0.00309647 Cl- + 0.375389 L-Leucine + 0.0104756 dATP + 0.00309647 Putrescine + 0.0792636 L-Histidine + 0.184355 L-Proline + 0.200831 L-Asparagine + 0.00309647 Co2+ + 0.352233 L-Valine + 0.211073 L-Threonine + 0.00309647 Calomide + 0.00309647 10-Formyltetrahydrofolate + 0.00309647 K+ + 0.00309647 Riboflavin + 0.02156 dGTP + 0.00309647 Mg + 0.00309647 Spermidine + 0.241799 L-Isoleucine + 0.00309647 5-Methyltetrahydrofolate + 0.02156 dCTP + 0.0104756 TTP + 0.00309647 Siroheme + 0.0250106 Bactoprenyl diphosphate + 0.00309647 Fe2+ + 0.00309647 fe3 + 0.00309647 ACP + 0.00309647 2-Demethylmenaquinone 8 + 0.0250106 core oligosaccharide lipid A + 0.00309647 Menaquinone 8 + 0.010648 phosphatidylethanolamine dioctadecanoyl + 0.010648 Phosphatidylglycerol dioctadecanoyl + 0.00309647 Ubiquinone-8 + 0.0250106 Peptidoglycan polymer (n subunits) + 0.010648 Diisoheptadecanoylphosphatidylethanolamine + 0.010648 Dianteisoheptadecanoylphosphatidylethanolamine + 0.010648 Diisoheptadecanoylphosphatidylglycerol + 0.010648 Dianteisoheptadecanoylphosphatidylglycerol + 0.010648 Stearoylcardiolipin (B. subtilis) + 0.010648 Isoheptadecanoylcardiolipin (B. subtilis) + 0.010648 Anteisoheptadecanoylcardiolipin (B. subtilis) + Protein biosynthesis + DNA replication + RNA transcription -> 40 ADP + 39.9969 Phosphate + 0.484589 PPi + 40 H+ + 0.00309647 Dimethylbenzimidazole + 0.00309647 Cobinamide + Biomass + 0.00309647 apo-ACP + 0.0250106 Peptidoglycan polymer (n-1 subunits)  (cytosol)

31. Peptidoglycan subunit synthesis (rxn10199_c0)
   Undecaprenyl-diphospho-N-acetylmuramoyl--N-acetylglucosamine-L-ala-D-glu-meso-2-6-diaminopimeloyl-D-ala-D-ala + Peptidoglycan polymer (n-1 subunits) <-> Bactoprenyl diphosphate + Peptidoglycan polymer (n subunits)  (cytosol)
   Genes: AZC_RS01715 and AZC_RS18680 and AZC_RS05630

32. anteisoheptadecanoyl-CDPdiacylglycerol:sn-glycerol-3-phosphate 3-phosphatidyltransferase (rxn10260_c0), EC 2.7.8.5
   Glycerol-3-phosphate + CDP-1,2-dianteisoheptadecanoylglycerol <-> CMP + Dianteisoheptadecanoylphosphatidylglycerophosphate  (cytosol)
   Genes: AZC_RS20355

33. anteisoheptadecanoyl-Phosphatidylglycerophosphate phosphohydrolase (rxn10266_c0), EC 3.1.3.27
   H2O + Dianteisoheptadecanoylphosphatidylglycerophosphate -> Phosphate + H+ + Dianteisoheptadecanoylphosphatidylglycerol  (cytosol)

34. anteisoheptadecanoyl-cardiolipin synthase (rxn10338_c0)
   2 Dianteisoheptadecanoylphosphatidylglycerol <-> Glycerol + Anteisoheptadecanoylcardiolipin (B. subtilis)  (cytosol)
   Genes: AZC_RS12190

35. stearoyl-cardiolipin synthase (rxn10336_c0)
   2 Phosphatidylglycerol dioctadecanoyl <-> Glycerol + Stearoylcardiolipin (B. subtilis)  (cytosol)
   Genes: AZC_RS12190

36. isoheptadecanoyl-cardiolipin synthase (rxn10337_c0)
   2 Diisoheptadecanoylphosphatidylglycerol <-> Glycerol + Isoheptadecanoylcardiolipin (B. subtilis)  (cytosol)
   Genes: AZC_RS12190

37. myristoyl-cardiolipin synthase (rxn10335_c0)
   2 Phosphatidylglycerol ditetradecanoyl <-> Glycerol + Myristoylcardiolipin (B. subtilis)  (cytosol)
   Genes: AZC_RS12190

38. isohexadecanoyl-cardiolipin synthase (rxn10342_c0)
   2 Diisohexadecanoylphosphatidylglycerol <-> Glycerol + Isohexadecanoylcardiolipin (B. subtilis)  (cytosol)
   Genes: AZC_RS12190

39. isopentadecanoyl-cardiolipin synthase (rxn10340_c0)
   2 Diisopentadecanoylphosphatidylglycerol <-> Glycerol + Isopentadecanoylcardiolipin (B. subtilis)  (cytosol)
   Genes: AZC_RS12190

40. palmitoyl-cardiolipin synthase (rxn10334_c0)
   2 Phosphatidylglycerol dihexadecanoyl <-> Glycerol + Palmitoylcardiolipin (B. subtilis)  (cytosol)
   Genes: AZC_RS12190

41. isotetradecanoyl-cardiolipin synthase (rxn10339_c0)
   2 Diisotetradecanoylphosphatidylglycerol <-> Glycerol + Isotetradecanoylcardiolipin (B. subtilis)  (cytosol)
   Genes: AZC_RS12190

42. anteisopentadecanoyl-cardiolipin synthase (rxn10341_c0)
   2 Dianteisopentadecanoylphosphatidylglycerol <-> Glycerol + Anteisopentadecanoylcardiolipin (B. subtilis)  (cytosol)
   Genes: AZC_RS12190

43. anteisoheptadecanoyl-glycerol-3-phosphate O-acyltransferase (rxn10206_c0), EC 2.3.1.15
   Glycerol-3-phosphate + fa12coa -> CoA + 1-anteisoheptadecanoyl-sn-glycerol 3-phosphate  (cytosol)
   Genes: AZC_RS11880 and AZC_RS14735

44. 12-methyl-tetra-decanoyl-ACP:[acyl-carrier-protein] transferase (rxn05451_c0), EC 2.3.1.0
   CoA + 2 H+ + 12-methyl-tetra-decanoyl-ACP <-> fa4coa + ACP  (cytosol)
   Genes: AZC_RS22115

45. anteisopentadecanoyl-glycerol-3-phosphate O-acyltransferase (rxn10209_c0), EC 2.3.1.15
   Glycerol-3-phosphate + fa4coa -> CoA + 1-anteisopentadecanoyl-sn-glycerol 3-phosphate  (cytosol)
   Genes: AZC_RS11880 and AZC_RS14735

46. anteisopentadecanoyl-1-acylglycerol-3-phosphate O-acyltransferase (rxn10218_c0), EC 2.3.1.51
   fa4coa + 1-anteisopentadecanoyl-sn-glycerol 3-phosphate -> CoA + H+ + 1,2-dianteisopentadecanoyl-sn-glycerol 3-phosphate  (cytosol)
   Genes: AZC_RS00040

47. anteisopentadecanoyl-phosphatidate cytidylyltransferase (rxn10224_c0), EC 2.7.7.41
   CTP + 1,2-dianteisopentadecanoyl-sn-glycerol 3-phosphate <-> PPi + H+ + CDP-1,2-dianteisopentadecanoylglycerol  (cytosol)
   Genes: AZC_RS08810

48. anteisopentadecanoyl-CDPdiacylglycerol-serine O-phosphatidyltransferase (rxn10230_c0), EC 2.7.8.8
   L-Serine + CDP-1,2-dianteisopentadecanoylglycerol -> CMP + 2 H+ + Dianteisopentadecanoylphosphatidylserine  (cytosol)
   Genes: AZC_RS07775

49. anteisopentadecanoyl-phosphatidylserine decarboxylase (rxn10236_c0), EC 4.1.1.65
   2 H+ + Dianteisopentadecanoylphosphatidylserine <-> CO2 + Dianteisopentadecanoylphosphatidylethanolamine  (cytosol)
   Genes: AZC_RS07770

50. anteisopentadecanoyl-CDPdiacylglycerol:sn-glycerol-3-phosphate 3-phosphatidyltransferase (rxn10263_c0), EC 2.7.8.5
   Glycerol-3-phosphate + CDP-1,2-dianteisopentadecanoylglycerol <-> CMP + Dianteisopentadecanoylphosphatidylglycerophosphate  (cytosol)
   Genes: AZC_RS20355

51. 12-methyl-tridecanoyl-ACP:[acyl-carrier-protein] transferase (rxn05455_c0), EC 2.3.1.0
   CoA + 2 H+ + 12-methyl-tridecanoyl-ACP <-> fa1coa + ACP  (cytosol)
   Genes: AZC_RS22115

52. isotetradecanoyl-1-acylglycerol-3-phosphate O-acyltransferase (rxn10216_c0), EC 2.3.1.51
   fa1coa + 1-isotetradecanoyl-sn-glycerol 3-phosphate -> CoA + H+ + 1,2-diisotetradecanoyl-sn-glycerol 3-phosphate  (cytosol)
   Genes: AZC_RS00040

53. isotetradecanoyl-phosphatidate cytidylyltransferase (rxn10222_c0), EC 2.7.7.41
   CTP + 1,2-diisotetradecanoyl-sn-glycerol 3-phosphate <-> PPi + H+ + CDP-1,2-diisotetradecanoylglycerol  (cytosol)
   Genes: AZC_RS08810

54. isotetradecanoyl-CDPdiacylglycerol-serine O-phosphatidyltransferase (rxn10228_c0), EC 2.7.8.8
   L-Serine + CDP-1,2-diisotetradecanoylglycerol -> CMP + 2 H+ + Diisotetradecanoylphosphatidylserine  (cytosol)
   Genes: AZC_RS07775

55. isotetradecanoyl-phosphatidylserine decarboxylase (rxn10234_c0), EC 4.1.1.65
   2 H+ + Diisotetradecanoylphosphatidylserine <-> CO2 + Diisotetradecanoylphosphatidylethanolamine  (cytosol)
   Genes: AZC_RS07770

56. isotetradecanoyl-CDPdiacylglycerol:sn-glycerol-3-phosphate 3-phosphatidyltransferase (rxn10261_c0), EC 2.7.8.5
   Glycerol-3-phosphate + CDP-1,2-diisotetradecanoylglycerol <-> CMP + Diisotetradecanoylphosphatidylglycerophosphate  (cytosol)
   Genes: AZC_RS20355

57. isotetradecanoyl-glycerol-3-phosphate O-acyltransferase (rxn10207_c0), EC 2.3.1.15
   Glycerol-3-phosphate + fa1coa -> CoA + 1-isotetradecanoyl-sn-glycerol 3-phosphate  (cytosol)
   Genes: AZC_RS11880 and AZC_RS14735

58. 15-methyl-hexa-decanoyl-ACP:[acyl-carrier-protein] transferase (rxn05454_c0), EC 2.3.1.0
   CoA + 2 H+ + 15-methyl-hexa-decanoyl-ACP <-> fa11coa + ACP  (cytosol)
   Genes: AZC_RS22115

59. isoheptadecanoyl-glycerol-3-phosphate O-acyltransferase (rxn10205_c0), EC 2.3.1.15
   Glycerol-3-phosphate + fa11coa -> CoA + 1-isoheptadecanoyl-sn-glycerol 3-phosphate  (cytosol)
   Genes: AZC_RS11880 and AZC_RS14735

60. isoheptadecanoyl-1-acylglycerol-3-phosphate O-acyltransferase (rxn10214_c0), EC 2.3.1.51
   fa11coa + 1-isoheptadecanoyl-sn-glycerol 3-phosphate -> CoA + H+ + 1,2-diisoheptadecanoyl-sn-glycerol 3-phosphate  (cytosol)
   Genes: AZC_RS00040

61. isoheptadecanoyl-phosphatidate cytidylyltransferase (rxn10220_c0), EC 2.7.7.41
   CTP + 1,2-diisoheptadecanoyl-sn-glycerol 3-phosphate <-> PPi + H+ + CDP-1,2-diisoheptadecanoylglycerol  (cytosol)
   Genes: AZC_RS08810

62. isoheptadecanoyl-CDPdiacylglycerol-serine O-phosphatidyltransferase (rxn10226_c0), EC 2.7.8.8
   L-Serine + CDP-1,2-diisoheptadecanoylglycerol -> CMP + 2 H+ + Diisoheptadecanoylphosphatidylserine  (cytosol)
   Genes: AZC_RS07775

63. isoheptadecanoyl-phosphatidylserine decarboxylase (rxn10232_c0), EC 4.1.1.65
   2 H+ + Diisoheptadecanoylphosphatidylserine <-> CO2 + Diisoheptadecanoylphosphatidylethanolamine  (cytosol)
   Genes: AZC_RS07770

64. isoheptadecanoyl-CDPdiacylglycerol:sn-glycerol-3-phosphate 3-phosphatidyltransferase (rxn10259_c0), EC 2.7.8.5
   Glycerol-3-phosphate + CDP-1,2-diisoheptadecanoylglycerol <-> CMP + Diisoheptadecanoylphosphatidylglycerophosphate  (cytosol)
   Genes: AZC_RS20355

65. isoheptadecanoyl-Phosphatidylglycerophosphate phosphohydrolase (rxn10265_c0), EC 3.1.3.27
   H2O + Diisoheptadecanoylphosphatidylglycerophosphate -> Phosphate + H+ + Diisoheptadecanoylphosphatidylglycerol  (cytosol)

66. 3-methylbutanoyl-CoA:[acyl-carrier-protein] transferase (rxn05383_c0), EC 2.3.1.0
   Isovaleryl-CoA + ACP <-> CoA + H+ + isovaleryl-ACP  (cytosol)
   Genes: AZC_RS22115

67. 3-methylbutanoyl-ACP:malonyl-[acyl-carrier-protein] C-acyltransferase (decarboxylating) (rxn05384_c0), EC 2.3.1.0
   Malonyl-acyl-carrierprotein- + isovaleryl-ACP -> CO2 + ACP + 5-methyl-3-oxo-hexanoyl-ACP  (cytosol)
   Genes: AZC_RS11875 and AZC_RS12450 and AZC_RS22130

68. 5-methyl-3-oxo-hexanoyl-ACP:NADP+ oxidoreductase (rxn05385_c0), EC 1.1.1.0
   NADPH + H+ + 5-methyl-3-oxo-hexanoyl-ACP <-> NADP + 5-methyl-3-hydroxy-hexanoyl-ACP  (cytosol)
   Genes: AZC_RS12455 and AZC_RS15715 and AZC_RS08860 and AZC_RS10675 and AZC_RS22120 and AZC_RS01040 and AZC_RS10260

69. 5-methyl-3-hydroxy-hexanoyl-ACP hydro-lyase (rxn05386_c0), EC 4.2.1.0
   5-methyl-3-hydroxy-hexanoyl-ACP -> H2O + 5-methyl-trans-hex-2-enoyl-ACP  (cytosol)

70. 5-methyl-trans-hex-2-enoyl-ACP:NADP+ oxidoreductase (A-specific) (rxn05387_c0), EC 1.3.1.0
   NADPH + H+ + 5-methyl-trans-hex-2-enoyl-ACP -> NADP + 5-methyl-hexanoyl-ACP  (cytosol)
   Genes: AZC_RS23420

71. 5-methyl-hexanoyl-ACP:malonyl-[acyl-carrier-protein] C-acyltransferase (decarboxylating) (rxn05388_c0), EC 2.3.1.0
   Malonyl-acyl-carrierprotein- + 5-methyl-hexanoyl-ACP -> CO2 + ACP + 7-methyl-3-oxo-octanoyl-ACP  (cytosol)
   Genes: AZC_RS22130 and AZC_RS12450 and AZC_RS11875

72. 7-methyl-3-oxo-octanoyl-ACP:NADP+ oxidoreductase (rxn05389_c0), EC 1.1.1.0
   NADPH + H+ + 7-methyl-3-oxo-octanoyl-ACP <-> NADP + 7-methyl-3-hydroxy-octanoyl-ACP  (cytosol)
   Genes: AZC_RS12455 and AZC_RS15715 and AZC_RS08860 and AZC_RS22120 and AZC_RS10675 and AZC_RS01040 and AZC_RS10260

73. 7-methyl-3-hydroxy-octanoyl-ACP hydro-lyase (rxn05390_c0), EC 4.2.1.0
   7-methyl-3-hydroxy-octanoyl-ACP -> H2O + 7-methyl-trans-oct-2-enoyl-ACP  (cytosol)

74. 7-methyl-trans-oct-2-enoyl-ACP:NAD+ oxidoreductase (A-specific) (rxn05440_c0), EC 1.3.1.0
   NADH + H+ + 7-methyl-trans-oct-2-enoyl-ACP -> NAD + 7-methyl-octanoyl-ACP  (cytosol)
   Genes: AZC_RS09090 and AZC_RS23790 and AZC_RS14320

75. 7-methyl-octanoyl-ACP:malonyl-[acyl-carrier-protein] C-acyltransferase (decarboxylating) (rxn05392_c0), EC 2.3.1.0
   Malonyl-acyl-carrierprotein- + 7-methyl-octanoyl-ACP -> CO2 + ACP + 9-methyl-3-oxo-decanoyl-ACP  (cytosol)
   Genes: AZC_RS22130 and AZC_RS12450 and AZC_RS11875

76. 9-methyl-3-oxo-decanoyl-ACP:NADP+ oxidoreductase (rxn05393_c0), EC 1.1.1.0
   NADPH + H+ + 9-methyl-3-oxo-decanoyl-ACP <-> NADP + 9-methyl-3-hydroxy-decanoyl-ACP  (cytosol)
   Genes: AZC_RS12455 and AZC_RS15715 and AZC_RS08860 and AZC_RS22120 and AZC_RS10675 and AZC_RS01040 and AZC_RS10260

77. 9-methyl-3-hydroxy-decanoyl-ACP hydro-lyase (rxn05394_c0), EC 4.2.1.0
   9-methyl-3-hydroxy-decanoyl-ACP -> H2O + 9-methyl-trans-dec-2-enoyl-ACP  (cytosol)

78. 9-methyl-trans-dec-2-enoyl-ACP:NAD+ oxidoreductase (A-specific) (rxn05441_c0), EC 1.3.1.0
   NADH + H+ + 9-methyl-trans-dec-2-enoyl-ACP -> NAD + 9-methyl-decanoyl-ACP  (cytosol)
   Genes: AZC_RS09090 and AZC_RS23790 and AZC_RS14320

79. 9-methyl-decanoyl-ACP:malonyl-[acyl-carrier-protein] C-acyltransferase (decarboxylating) (rxn05396_c0), EC 2.3.1.0
   Malonyl-acyl-carrierprotein- + 9-methyl-decanoyl-ACP -> CO2 + ACP + 11-methyl-3-oxo-dodecanoyl-ACP  (cytosol)
   Genes: AZC_RS11875 and AZC_RS12450 and AZC_RS22130

80. 11-methyl-3-oxo-dodecanoyl-ACP:NADP+ oxidoreductase (rxn05397_c0), EC 1.1.1.0
   NADPH + H+ + 11-methyl-3-oxo-dodecanoyl-ACP <-> NADP + 11-methyl-3-hydroxy-dodecanoyl-ACP  (cytosol)
   Genes: AZC_RS12455 and AZC_RS15715 and AZC_RS08860 and AZC_RS10675 and AZC_RS22120 and AZC_RS01040 and AZC_RS10260

81. 11-methyl-3-hydroxy-dodecanoyl-ACP hydro-lyase (rxn05398_c0), EC 4.2.1.0
   11-methyl-3-hydroxy-dodecanoyl-ACP -> H2O + 11-methyl-trans-dodec-2-enoyl-ACP  (cytosol)

82. 11-methyl-trans-dodec-2-enoyl-ACP:NAD+ oxidoreductase (A-specific) (rxn05442_c0), EC 1.3.1.0
   NADH + H+ + 11-methyl-trans-dodec-2-enoyl-ACP -> NAD + 11-methyl-dodecanoyl-ACP  (cytosol)
   Genes: AZC_RS09090 and AZC_RS23790 and AZC_RS14320

83. 11-methyl-dodecanoyl-ACP:malonyl-[acyl-carrier-protein] C-acyltransferase (decarboxylating) (rxn05400_c0), EC 2.3.1.0
   Malonyl-acyl-carrierprotein- + 11-methyl-dodecanoyl-ACP -> CO2 + ACP + 13-methyl-3-oxo-tetra-decanoyl-ACP  (cytosol)
   Genes: AZC_RS11875 and AZC_RS12450 and AZC_RS22130

84. 13-methyl-3-oxo-tetra-decanoyl-ACP:NADP+ oxidoreductase (rxn05401_c0), EC 1.1.1.0
   NADPH + H+ + 13-methyl-3-oxo-tetra-decanoyl-ACP <-> NADP + 13-methyl-3-hydroxy-tetra-decanoyl-ACP  (cytosol)
   Genes: AZC_RS12455 and AZC_RS15715 and AZC_RS08860 and AZC_RS22120 and AZC_RS10675 and AZC_RS01040 and AZC_RS10260

85. 13-methyl-3-hydroxy-tetra-decanoyl-ACP hydro-lyase (rxn05402_c0), EC 4.2.1.0
   13-methyl-3-hydroxy-tetra-decanoyl-ACP -> H2O + 13-methyl-trans-tetra-dec-2-enoyl-ACP  (cytosol)

86. 13-methyl-trans-tetra-dec-2-enoyl-ACP:NAD+ oxidoreductase (A-specific) (rxn05443_c0), EC 1.3.1.0
   NADH + H+ + 13-methyl-trans-tetra-dec-2-enoyl-ACP -> NAD + 13-methyl-tetra-decanoyl-ACP  (cytosol)
   Genes: AZC_RS14320 and AZC_RS09090 and AZC_RS23790

87. 13-methyl-tetra-decanoyl-ACP:malonyl-[acyl-carrier-protein] C-acyltransferase (decarboxylating) (rxn05404_c0), EC 2.3.1.0
   Malonyl-acyl-carrierprotein- + 13-methyl-tetra-decanoyl-ACP -> CO2 + ACP + 15-methyl-3-oxo-hexa-decanoyl-ACP  (cytosol)
   Genes: AZC_RS22130 and AZC_RS12450 and AZC_RS11875

88. 15-methyl-3-oxo-hexa-decanoyl-ACP:NADP+ oxidoreductase (rxn05405_c0), EC 1.1.1.0
   NADPH + H+ + 15-methyl-3-oxo-hexa-decanoyl-ACP <-> NADP + 15-methyl-3-hydroxy-hexa-decanoyl-ACP  (cytosol)
   Genes: AZC_RS12455 and AZC_RS15715 and AZC_RS08860 and AZC_RS22120 and AZC_RS10675 and AZC_RS01040 and AZC_RS10260

89. 15-methyl-3-hydroxy-hexa-decanoyl-ACP hydro-lyase (rxn05406_c0), EC 4.2.1.0
   15-methyl-3-hydroxy-hexa-decanoyl-ACP -> H2O + 15-methyl-trans-hexa-dec-2-enoyl-ACP  (cytosol)

90. 15-methyl-trans-hexa-dec-2-enoyl-ACP:NADP+ oxidoreductase (A-specific) (rxn05407_c0), EC 1.3.1.0
   NADPH + H+ + 15-methyl-trans-hexa-dec-2-enoyl-ACP -> NADP + 15-methyl-hexa-decanoyl-ACP  (cytosol)
   Genes: AZC_RS23420

91. 15-methyl-trans-hexa-dec-2-enoyl-ACP:NAD+ oxidoreductase (A-specific) (rxn05444_c0), EC 1.3.1.0
   NADH + H+ + 15-methyl-trans-hexa-dec-2-enoyl-ACP -> NAD + 15-methyl-hexa-decanoyl-ACP  (cytosol)
   Genes: AZC_RS09090 and AZC_RS23790 and AZC_RS14320

92. 13-methyl-trans-tetra-dec-2-enoyl-ACP:NADP+ oxidoreductase (A-specific) (rxn05403_c0), EC 1.3.1.0
   NADPH + H+ + 13-methyl-trans-tetra-dec-2-enoyl-ACP -> NADP + 13-methyl-tetra-decanoyl-ACP  (cytosol)
   Genes: AZC_RS23420

93. 11-methyl-trans-dodec-2-enoyl-ACP:NADP+ oxidoreductase (A-specific) (rxn05399_c0), EC 1.3.1.0
   NADPH + H+ + 11-methyl-trans-dodec-2-enoyl-ACP -> NADP + 11-methyl-dodecanoyl-ACP  (cytosol)
   Genes: AZC_RS23420

94. 9-methyl-trans-dec-2-enoyl-ACP:NADP+ oxidoreductase (A-specific) (rxn05395_c0), EC 1.3.1.0
   NADPH + H+ + 9-methyl-trans-dec-2-enoyl-ACP -> NADP + 9-methyl-decanoyl-ACP  (cytosol)
   Genes: AZC_RS23420

95. 7-methyl-trans-oct-2-enoyl-ACP:NADP+ oxidoreductase (A-specific) (rxn05391_c0), EC 1.3.1.0
   NADPH + H+ + 7-methyl-trans-oct-2-enoyl-ACP -> NADP + 7-methyl-octanoyl-ACP  (cytosol)
   Genes: AZC_RS23420

96. 5-methyl-trans-hex-2-enoyl-ACP:NAD+ oxidoreductase (A-specific) (rxn05439_c0), EC 1.3.1.0
   NADH + H+ + 5-methyl-trans-hex-2-enoyl-ACP -> NAD + 5-methyl-hexanoyl-ACP  (cytosol)
   Genes: AZC_RS09090 and AZC_RS23790 and AZC_RS14320

97. 4-methyl-3-oxo-pentanoyl-ACP:NADP+ oxidoreductase (rxn05410_c0), EC 1.1.1.0
   NADPH + H+ + 4-methyl-3-oxo-pentanoyl-ACP <-> NADP + 4-methyl-3-hydroxy-pentanoyl-ACP  (cytosol)
   Genes: AZC_RS12455 and AZC_RS15715 and AZC_RS08860 and AZC_RS10675 and AZC_RS22120 and AZC_RS01040 and AZC_RS10260

98. 4-methyl-3-oxo-hexanoyl-ACP:NADP+ oxidoreductase (rxn05360_c0), EC 1.1.1.0
   NADPH + H+ + 4-methyl-3-oxo-hexanoyl-ACP <-> NADP + 4-methyl-3-hydroxy-hexanoyl-ACP  (cytosol)
   Genes: AZC_RS12455 and AZC_RS15715 and AZC_RS08860 and AZC_RS10675 and AZC_RS22120 and AZC_RS01040 and AZC_RS10260

99. 4-methyl-3-hydroxy-hexanoyl-ACP hydro-lyase (rxn05361_c0), EC 4.2.1.0
   4-methyl-3-hydroxy-hexanoyl-ACP -> H2O + 4-methyl-trans-hex-2-enoyl-ACP  (cytosol)

100. 4-methyl-trans-hex-2-enoyl-ACP:NADP+ oxidoreductase (A-specific) (rxn05362_c0), EC 1.3.1.0
   NADPH + H+ + 4-methyl-trans-hex-2-enoyl-ACP -> NADP + 4-methyl-hexanoyl-ACP  (cytosol)
   Genes: AZC_RS23420

101. 4-methyl-hexanoyl-ACP:malonyl-[acyl-carrier-protein] C-acyltransferase (decarboxylating) (rxn05363_c0), EC 2.3.1.0
   Malonyl-acyl-carrierprotein- + 4-methyl-hexanoyl-ACP -> CO2 + ACP + 6-methyl-3-oxo-octanoyl-ACP  (cytosol)
   Genes: AZC_RS11875 and AZC_RS12450 and AZC_RS22130

102. 6-methyl-3-oxo-octanoyl-ACP:NADP+ oxidoreductase (rxn05364_c0), EC 1.1.1.0
   NADPH + H+ + 6-methyl-3-oxo-octanoyl-ACP <-> NADP + 6-methyl-3-hydroxy-octanoyl-ACP  (cytosol)
   Genes: AZC_RS12455 and AZC_RS15715 and AZC_RS08860 and AZC_RS22120 and AZC_RS10675 and AZC_RS01040 and AZC_RS10260

103. 6-methyl-3-hydroxy-octanoyl-ACP hydro-lyase (rxn05365_c0), EC 4.2.1.0
   6-methyl-3-hydroxy-octanoyl-ACP -> H2O + 6-methyl-trans-oct-2-enoyl-ACP  (cytosol)

104. 6-methyl-trans-oct-2-enoyl-ACP:NAD+ oxidoreductase (A-specific) (rxn05434_c0), EC 1.3.1.0
   NADH + H+ + 6-methyl-trans-oct-2-enoyl-ACP -> NAD + 6-methyl-octanoyl-ACP  (cytosol)
   Genes: AZC_RS09090 and AZC_RS23790 and AZC_RS14320

105. 6-methyl-octanoyl-ACP:malonyl-[acyl-carrier-protein] C-acyltransferase (decarboxylating) (rxn05367_c0), EC 2.3.1.0
   Malonyl-acyl-carrierprotein- + 6-methyl-octanoyl-ACP -> CO2 + ACP + 8-methyl-3-oxo-decanoyl-ACP  (cytosol)
   Genes: AZC_RS22130 and AZC_RS12450 and AZC_RS11875